Pyruvate metabolism - Rippkaea orientalis PCC 8802
KEGG pathway cyh00620
Organism: Rippkaea orientalis PCC 8802 (Prokaryotes > Bacteria > Cyanobacteriota > Rippkaea)
Genes are placed on KEGG's reference pathway by orthology. The organism may not use every step.
Class: Metabolism > Carbohydrate metabolism

[Pyruvate oxidation, pyruvate => acetyl-CoA (module M00307, complete in this genome)]
Step 1: Pyruvate + Thiamin diphosphate => 2-(alpha-Hydroxyethyl)thiamine diphosphate. Pyruvate + Thiamin diphosphate <=> 2-(alpha-Hydroxyethyl)thiamine diphosphate + CO2 (R00014, EC 1.2.4.1). Catalysed by pyruvate dehydrogenase E1 component subunit alpha: Cyan8802_4191; pyruvate dehydrogenase E1 component subunit beta: Cyan8802_3213.
Step 2: 2-(alpha-Hydroxyethyl)thiamine diphosphate + Enzyme N6-(lipoyl)lysine <=> [Dihydrolipoyllysine-residue acetyltransferase] S-acetyldihydrolipoyllysine + Thiamin diphosphate (R03270, EC 1.2.4.1). Catalysed by pyruvate dehydrogenase E1 component subunit alpha: Cyan8802_4191; pyruvate dehydrogenase E1 component subunit beta: Cyan8802_3213.
Step 3: [Dihydrolipoyllysine-residue acetyltransferase] S-acetyldihydrolipoyllysine <=> Acetyl-CoA + Enzyme N6-(dihydrolipoyl)lysine. Acetyl-CoA + Enzyme N6-(dihydrolipoyl)lysine <=> CoA + [Dihydrolipoyllysine-residue acetyltransferase] S-acetyldihydrolipoyllysine (R02569, EC 2.3.1.12). Catalysed by pyruvate dehydrogenase E2 component (dihydrolipoyllysine-residue acetyltransferase): Cyan8802_1261.
  Alternative to steps 1-3: Pyruvate => Acetyl-CoA. Pyruvate + CoA + NAD+ <=> Acetyl-CoA + CO2 + NADH + H+ (R00209, EC 1.2.1.104). Catalysed by pyruvate dehydrogenase E1 component subunit alpha: Cyan8802_4191; pyruvate dehydrogenase E1 component subunit beta: Cyan8802_3213; dihydrolipoyl dehydrogenase: Cyan8802_3968; pyruvate dehydrogenase E2 component (dihydrolipoyllysine-residue acetyltransferase): Cyan8802_1261. Alternatively: 2 Reduced ferredoxin + Acetyl-CoA + CO2 + 2 H+ <=> 2 Oxidized ferredoxin + Pyruvate + CoA (R01196, EC 1.2.7.1). Catalysed by pyruvate-ferredoxin/flavodoxin oxidoreductase: Cyan8802_3966. Alternatively: Pyruvate + CoA + Oxidized flavodoxin <=> Acetyl-CoA + CO2 + Reduced flavodoxin (R10866, EC 1.2.8.1). Catalysed by pyruvate-ferredoxin/flavodoxin oxidoreductase: Cyan8802_3966.
Step 4: Enzyme N6-(dihydrolipoyl)lysine <=> Enzyme N6-(lipoyl)lysine. Enzyme N6-(dihydrolipoyl)lysine + NAD+ <=> Enzyme N6-(lipoyl)lysine + NADH + H+ (R07618, EC 1.8.1.4). Catalysed by dihydrolipoyl dehydrogenase: Cyan8802_3968.

[Phosphate acetyltransferase-acetate kinase pathway, acetyl-CoA => acetate (module M00579, complete in this genome)]
Step 1: Acetyl-CoA <=> Acetyl phosphate. Acetyl-CoA + Orthophosphate <=> CoA + Acetyl phosphate (R00230, EC 2.3.1.8). Catalysed by phosphate acetyltransferase: Cyan8802_2640.
Step 2: Acetyl phosphate <=> Acetate. ATP + Acetate <=> ADP + Acetyl phosphate (R00315, EC 2.7.2.1). Catalysed by acetate kinase: Cyan8802_3937.

[CAM (Crassulacean acid metabolism), dark (module M00168, complete in this genome)]
Step 1: Phosphoenolpyruvate + CO2 => Oxaloacetate. Orthophosphate + Oxaloacetate <=> H2O + Phosphoenolpyruvate + CO2 (R00345, EC 4.1.1.31). Catalysed by phosphoenolpyruvate carboxylase: Cyan8802_2647.
Step 2: Oxaloacetate <=> (S)-Malate. (S)-Malate + NAD+ <=> Oxaloacetate + NADH + H+ (R00342, EC 1.1.1.37). Catalysed by malate dehydrogenase: Cyan8802_0539.

[Further reactions]
  (S)-Malate <=> Pyruvate + CO2. (S)-Malate + NADP+ <=> Pyruvate + CO2 + NADPH + H+ (R00216, EC 1.1.1.40). Catalysed by malate dehydrogenase (oxaloacetate-decarboxylating)(NADP+): Cyan8802_0461.
  Pyruvate <=> Phosphoenolpyruvate. ATP + Pyruvate + H2O <=> AMP + Phosphoenolpyruvate + Orthophosphate (R00199, EC 2.7.9.2). Catalysed by pyruvate, water dikinase: Cyan8802_2864, Cyan8802_3993.
  Phosphoenolpyruvate => Pyruvate. ATP + Pyruvate <=> ADP + Phosphoenolpyruvate (R00200, EC 2.7.1.40). Catalysed by pyruvate kinase: Cyan8802_3524, Cyan8802_2305.
  Acetyl phosphate => Acetate. Acetyl phosphate + H2O <=> Acetate + Orthophosphate (R00317, EC 3.6.1.7). Catalysed by acylphosphatase: Cyan8802_3149.
  Acetate <=> Acetyl adenylate. ATP + Acetate <=> Diphosphate + Acetyl adenylate (R00316, EC 6.2.1.1). Catalysed by acetyl-CoA synthetase: Cyan8802_2604.
  Acetyl adenylate <=> Acetyl-CoA. Acetyl adenylate + CoA <=> AMP + Acetyl-CoA (R00236, EC 6.2.1.1). Catalysed by acetyl-CoA synthetase: Cyan8802_2604.
  Acetyl-CoA => (R)-2-Hydroxybutane-1,2,4-tricarboxylate. Acetyl-CoA + H2O + 2-Oxoglutarate <=> (R)-2-Hydroxybutane-1,2,4-tricarboxylate + CoA (R00271, EC 2.3.3.14). Catalysed by homocitrate synthase NifV: Cyan8802_1804.
  (S)-Malate <=> Pyruvate. (S)-Malate + NAD+ <=> Pyruvate + CO2 + NADH + H+ (R00214, EC 1.1.1.38). Catalysed by malate dehydrogenase (oxaloacetate-decarboxylating): Cyan8802_3203.
  Acetyl-CoA => Malonyl-CoA. ATP + Acetyl-CoA + HCO3- <=> ADP + Orthophosphate + Malonyl-CoA (R00742, EC 6.4.1.2). Catalysed by acetyl-CoA carboxylase, biotin carboxylase subunit: Cyan8802_1455; acetyl-CoA carboxylase carboxyl transferase subunit alpha: Cyan8802_0937; acetyl-CoA carboxylase carboxyl transferase subunit beta: Cyan8802_0197; acetyl-CoA carboxylase biotin carboxyl carrier protein: Cyan8802_0565.
  Acetyl-CoA => alpha-Isopropylmalate. alpha-Isopropylmalate + CoA <=> Acetyl-CoA + 3-Methyl-2-oxobutanoic acid + H2O (R01213, EC 2.3.3.13). Catalysed by 2-isopropylmalate synthase: Cyan8802_0860, Cyan8802_0462.
  (R)-Lactate <=> Pyruvate. (R)-Lactate + NAD+ <=> Pyruvate + NADH + H+ (R00704, EC 1.1.1.28). Catalysed by D-lactate dehydrogenase: Cyan8802_2306.
  Oxaloacetate <=> Phosphoenolpyruvate. ATP + Oxaloacetate <=> ADP + Phosphoenolpyruvate + CO2 (R00341, EC 4.1.1.49). Catalysed by phosphoenolpyruvate carboxykinase (ATP): Cyan8802_4079.
  Phosphoenolpyruvate => Pyruvate. Nucleoside triphosphate + Pyruvate <=> NDP + Phosphoenolpyruvate (R02320, EC 2.7.1.40). Catalysed by pyruvate kinase: Cyan8802_3524, Cyan8802_2305.
  (S)-Malate <=> Fumarate. (S)-Malate <=> Fumarate + H2O (R01082, EC 4.2.1.2). Catalysed by fumarate hydratase, class II: Cyan8802_2918.
  Ethanol <=> Acetaldehyde. Ethanol + NADP+ <=> Acetaldehyde + NADPH + H+ (R00746, EC 1.1.1.2). Catalysed by alcohol/geraniol dehydrogenase (NADP+): Cyan8802_1475.
  Acetaldehyde <=> Acetate. Acetaldehyde + NAD+ + H2O <=> Acetate + NADH + H+ (R00710, EC 1.2.1.3). Catalysed by aldehyde dehydrogenase (NAD+): Cyan8802_0334, Cyan8802_1556.
  Ethanol <=> Acetaldehyde. Ethanol + NAD+ <=> Acetaldehyde + NADH + H+ (R00754, EC 1.1.1.1). Catalysed by S-(hydroxymethyl)glutathione dehydrogenase / alcohol dehydrogenase: Cyan8802_2527.
  (R)-S-Lactoylglutathione => (R)-Lactate. (R)-S-Lactoylglutathione + H2O <=> Glutathione + (R)-Lactate (R01736, EC 3.1.2.6). Catalysed by hydroxyacylglutathione hydrolase: Cyan8802_3665.
  (R)-S-Lactoylglutathione <=> Methylglyoxal. (R)-S-Lactoylglutathione <=> Glutathione + Methylglyoxal (R02530, EC 4.4.1.5). Catalysed by lactoylglutathione lyase: Cyan8802_3896.

[Modules complete in this genome]
  Phosphate acetyltransferase-acetate kinase pathway, acetyl-CoA => acetate (M00579)
  CAM (Crassulacean acid metabolism), dark (M00168)
  Pyruvate oxidation, pyruvate => acetyl-CoA (M00307)
